Nitrogen metabolism in Campylobacter hominis (metagenomic species pangenome msp_0963c)
Subsystem of Gut microbiome atlas model msp_0963c, a genome-scale metabolic model of Campylobacter hominis (metagenomic species pangenome msp_0963c). It holds 6 reactions.
The model file names no subsystems; reactions are grouped by the subsystem or pathway that their identifiers have in BiGG, VMH, KEGG or MetaCyc, so a group may be only a fragment of its pathway.

reaction | equation | compartment | EC | gene rule | PMID
rxn00102: Carbonic acid hydro-lyase | H+ + H2CO3 <=> H2O + CO2 | cytosol | 4.2.1.1 | - | -
rxn00109: Ammonia:(acceptor) oxidoreductase | NADH + 2 H+ + Hydroxylamine => H2O + NAD + NH3 | cytosol | 1.7.1.10, 1.7.99.1 | - | -
rxn00388: Nitrile aminohydrolase | 2 H2O + R-CN <=> NH3 + Carboxylic acid | cytosol | 3.5.5.1, 3.5.5.2, 3.5.5.5, 3.5.5.7 | - | -
rxn01016: ATP:carbamate phosphotransferase | ADP + Carbamoylphosphate => ATP + H+ + Carbamate | cytosol | 2.7.2.2 | - | -
rxn03978: ammonia:ferricytochrome-c oxidoreductase | 2 H2O + NH3 + 6 Cytochrome c3+ => 8 H+ + Nitrite + 6 Cytochrome c2+ | cytosol | 1.7.2.2 | - | -
rxn14250: ethylnitronate:oxygen 2-oxidoreductase (nitrite-forming) | O2 + FMNH2 + Ethylnitronate => H2O + FMN + Acetaldehyde + Nitrite | cytosol | 1.13.12.16 | - | -